Phenylalanine metabolism in Rhodococcus rhodochrous ATCC 21198
Subsystem of AGORA 1.03 Rhodococcus rhodochrous ATCC 21198, a genome-scale metabolic model of Rhodococcus rhodochrous ATCC 21198. It holds 22 reactions and 28 genes.

1. 3-hydroxycinnamate hydroxylase (3HCINNMH), EC 1.14.13.127
   3-hydroxycinnamic acid + H+ + NADH + O2 → 2,3-dihydroxicinnamic acid + H2O + NAD+  (cytosol)
   Genes: g.214743.CDS.4007 or g.214743.CDS.4425

2. 2,3-dihydroxycinnamate 1,2-dioxygenase (DHCINDO), EC 1.13.11.16
   2,3-dihydroxicinnamic acid + O2 → H+ + 2-hydroxy-6-ketononatrienedioate  (cytosol)
   Genes: g.214743.CDS.1116

3. 3-(3-hydroxy-phenyl)propionate hydroxylase (3HPPPNH), EC 1.14.13.127
   3-(3-hydroxy-phenyl)propionate + H+ + NADH + O2 → 3-(2,3-Dihydroxyphenyl)propanoate + H2O + NAD+  (cytosol)
   Genes: g.214743.CDS.4007 or g.214743.CDS.4425

4. 2,3-dihydroxypheylpropionate 1,2-dioxygenase (HPPPNDO), EC 1.13.11.16
   3-(2,3-Dihydroxyphenyl)propanoate + O2 → H+ + 2-Hydroxy-6-oxonona-2,4-diene-1,9-dioate  (cytosol)
   Genes: g.214743.CDS.1116

5. 3-deoxy-D-arabino-heptulosonate 7-phosphate synthetase (DDPA), EC 2.5.1.54
   D-Erythrose 4-phosphate + H2O + Phosphoenolpyruvate → 2-Dehydro-3-deoxy-D-arabino-heptonate 7-phosphate + phosphate  (cytosol)
   Genes: g.214743.CDS.3762 and unknown gene and g.214743.CDS.3019

6. 3-dehydroquinate synthase (DHQS), EC 4.2.3.4
   2-Dehydro-3-deoxy-D-arabino-heptonate 7-phosphate → 3-Dehydroquinate + phosphate  (cytosol)
   Genes: g.214743.CDS.4675

7. 3-dehydroquinate dehydratase, irreversible (DHQTi), EC 4.2.1.10
   3-Dehydroquinate → 3-Dehydroshikimate + H2O  (cytosol)
   Genes: g.214743.CDS.5200

8. shikimate dehydrogenase (SHK3Dr), EC 1.1.1.25, 1.1.1.282
   3-Dehydroshikimate + H+ + NADPH ⇌ NADP+ + Shikimate  (cytosol)
   Genes: g.214743.CDS.5025 or (g.214743.CDS.3598 or g.214743.CDS.725) or g.214743.CDS.559

9. shikimate kinase (SHKK), EC 2.7.1.71
   ATP + Shikimate → ADP + H+ + Shikimate 5-phosphate  (cytosol)
   Genes: g.214743.CDS.4310

10. 3-phosphoshikimate 1-carboxyvinyltransferase (PSCVT), EC 2.5.1.19
   Phosphoenolpyruvate + Shikimate 5-phosphate ⇌ 5-O-(1-Carboxyvinyl)-3-phosphoshikimate + phosphate  (cytosol)
   Genes: g.214743.CDS.428

11. chorismate synthase (CHORS), EC 4.2.3.5
   5-O-(1-Carboxyvinyl)-3-phosphoshikimate → chorismate + phosphate  (cytosol)
   Genes: g.214743.CDS.4435

12. L-arogenate:2-oxoglutarate aminotransferase (LARGNAT)
   L-Arogenate + Oxaloacetate ⇌ L-aspartate(1-) + Prephenate  (cytosol)
   Genes: g.214743.CDS.678 or g.214743.CDS.5193

13. prephenate dehydratase (PPNDH), EC 4.2.1.51, 4.2.1.91
   H+ + Prephenate → CO2 + H2O + keto-phenylpyruvate  (cytosol)
   Genes: g.214743.CDS.1239

14. Phenylalanine Transaminase (PHETA1), EC 2.6.1.1, 2.6.1.5, 2.6.1.57
   2-Oxoglutarate + L-phenylalanine ⇌ L-glutamate(1-) + keto-phenylpyruvate  (cytosol)
   Genes: g.214743.CDS.2379 and (g.214743.CDS.5193 or g.214743.CDS.678)

15. Phenylpyruvate:Oxygen Oxidoreductase (Hydroxylating, Decarboxylating) (PPOR), EC 1.13.11.27
   O2 + keto-phenylpyruvate → 2-Hydroxyphenylacetate + CO2  (cytosol)
   Genes: (g.214743.CDS.701 or g.214743.CDS.4988) or (g.214743.CDS.4988 or g.214743.CDS.701)

16. Melilotate 3-monooxygenase (MELTOX)
   H+ + Melilotate + NADH + O2 → 3-(2,3-Dihydroxyphenyl)propanoate + H2O + NAD+  (cytosol)
   Genes: g.214743.CDS.4007 or g.214743.CDS.4425

17. 2-oxopent-4-enoate hydratase (OP4ENH), EC 4.2.1.80
   H2O + 2-Oxopent-4-enoate → 4-Hydroxy-2-oxopentanoate  (cytosol)
   Genes: g.214743.CDS.1715 or g.214743.CDS.3000 or g.214743.CDS.2771

18. 4-hydroxy-2-oxopentanoate aldolase (HOPNTAL), EC 4.1.2, 4.1.2.n4, 4.1.3.39
   4-Hydroxy-2-oxopentanoate → acetaldehyde + pyruvate  (cytosol)
   Genes: (g.214743.CDS.2027 or g.214743.CDS.2290 or g.214743.CDS.3014 or g.214743.CDS.1872) or (g.214743.CDS.1872 or g.214743.CDS.3014 or g.214743.CDS.2290 or g.214743.CDS.2027)

19. Phenylacetate Coenzyme A Ligase (PACCOAL), EC 6.2.1.30
   ATP + CoA + phenylacetate → AMP + phenylacetyl-CoA(4-) + Diphosphate  (cytosol)

20. predicted multicomponent oxygenase/reductase subunit for phenylacetic acid degradation (PHACOAO)
   H2O + O2 + phenylacetyl-CoA(4-) → cis-dihydrodiol derivative of phenylacetyl-CoA  (cytosol)

21. Beta-ketoadipyl-CoA thiolase (KACOAT2)
   CoA + cis-dihydrodiol derivative of phenylacetyl-CoA + H2O → Acetyl-CoA + 3-hydroxyadipyl-CoA  (cytosol)

22. L-Phenylalanine Carboxy-Lyase (PHYCBOXL), EC 4.1.1.28, 4.1.1.53
   H+ + L-phenylalanine → CO2 + 2-phenylethanaminium  (cytosol)
   Genes: g.214743.CDS.4056

Genes: g.214743.CDS.4007, g.214743.CDS.4425, g.214743.CDS.4435, g.214743.CDS.3762, g.214743.CDS.3019, g.214743.CDS.1116, g.214743.CDS.4675, g.214743.CDS.5200, g.214743.CDS.2027, g.214743.CDS.2290, g.214743.CDS.3014, g.214743.CDS.1872, g.214743.CDS.678, g.214743.CDS.5193, g.214743.CDS.1715, g.214743.CDS.3000, g.214743.CDS.2771, g.214743.CDS.2379, g.214743.CDS.4056, g.214743.CDS.1239, g.214743.CDS.701, g.214743.CDS.4988, g.214743.CDS.428, g.214743.CDS.5025, g.214743.CDS.3598, g.214743.CDS.725, g.214743.CDS.559, g.214743.CDS.4310